# Glycerophospholipid metabolism - Streptococcus salivarius NCTC 8618
KEGG pathway strs00564
Organism: Streptococcus salivarius NCTC 8618 (Prokaryotes > Bacteria > Bacilli > Streptococcus)
Genes are placed on KEGG's reference pathway by orthology. The organism may not use every step.
Class: Metabolism > Lipid metabolism

Reactions
* Phosphatidate => CDP-diacylglycerol. CTP + Phosphatidate <=> Diphosphate + CDP-diacylglycerol (R01799, EC 2.7.7.41). Catalysed by phosphatidate cytidylyltransferase: SSAL8618_01355.
* 1,2-Diacyl-sn-glycerol => Phosphatidate. ATP + 1,2-Diacyl-sn-glycerol <=> ADP + Phosphatidate (R02240, EC 2.7.1.107). Catalysed by diacylglycerol kinase (ATP): SSAL8618_07925.
* sn-Glycerol 3-phosphate <=> Glycerone phosphate. sn-Glycerol 3-phosphate + NAD+ <=> Glycerone phosphate + NADH + H+ (R00842, EC 1.1.1.94). Catalysed by glycerol-3-phosphate dehydrogenase (NAD(P)+): SSAL8618_09370.
* sn-Glycerol 3-phosphate <=> Glycerone phosphate. sn-Glycerol 3-phosphate + NADP+ <=> Glycerone phosphate + NADPH + H+ (R00844, EC 1.1.1.94). Catalysed by glycerol-3-phosphate dehydrogenase (NAD(P)+): SSAL8618_09370.
* sn-Glycerol 3-phosphate => 1-Acyl-sn-glycerol 3-phosphate. Acyl phosphate + sn-Glycerol 3-phosphate <=> 1-Acyl-sn-glycerol 3-phosphate + Orthophosphate (R12241, EC 2.3.1.275). Catalysed by acyl phosphate:glycerol-3-phosphate acyltransferase: SSAL8618_03090.
* CDP-diacylglycerol => Phosphatidylglycerophosphate. CDP-diacylglycerol + sn-Glycerol 3-phosphate <=> CMP + Phosphatidylglycerophosphate (R01801, EC 2.7.8.5). Catalysed by CDP-diacylglycerol---glycerol-3-phosphate 3-phosphatidyltransferase: SSAL8618_10120.
* Phosphatidylglycerol => Cardiolipin. 2 Phosphatidylglycerol <=> Cardiolipin + Glycerol (R07390, EC 2.7.8.-). Catalysed by cardiolipin synthase A/B: SSAL8618_06365, SSAL8618_06375.
